Organism: Aeromonas caviae
Category: Metabolite Pathway / Metabolic
Propagated by homology from SMP0653541

## Description
The metabolism of 1-Acyl-sn-glycero-3-phosphoethanolamine compounds represents a tightly coordinated sequence of biosynthetic and degradative processes that connect lipid metabolism with central carbon pathways such as glycolysis. The pathway typically begins with the formation of glycerol 3-phosphate, generated through the NADPH-dependent reduction of dihydroxyacetone phosphate (DHAP) by glycerol-3-phosphate dehydrogenase, linking the lipid pathway to glycolytic intermediates. This glycerol 3-phosphate then serves as a foundational scaffold for phospholipid biosynthesis. In the first acylation step, glycerol-3-phosphate acyltransferase transfers an acyl group from a corresponding acyl-CoA (such as lauroyl-, myristoyl-, or palmitoyl-CoA) to the sn-1 position, producing a lysophosphatidic acid (LysoPA) species. A second acyl chain, typically unsaturated, is added at the sn-2 position by 1-acylglycerol-3-phosphate O-acyltransferase, forming a fully acylated phosphatidic acid (PA). This PA is then activated by CDP-diglyceride synthetase using cytidine triphosphate (CTP) to yield CDP-diacylglycerol (CDP-DG), a key intermediate in the biosynthesis of phospholipids. Through the action of phosphatidylserine synthase, L-serine is incorporated to form phosphatidylserine (PS), which is subsequently decarboxylated by phosphatidylserine decarboxylase to produce phosphatidylethanolamine (PE). This PE can then undergo N-acylation of its ethanolamine headgroup, catalyzed by phospholipase A1, which transfers an additional acyl group (often saturated) from an acyl-CoA to form 1-Acyl-sn-glycero-3-phosphoethanolamine (N-acyl-PE). At this point, the N-acyl-PE molecule may function as a membrane-associated signaling or structural lipid. However, it can also be routed back into central metabolism. Glycerophosphoryl diester phosphodiesterase hydrolyzes the compound to yield 1-acyl-sn-glycerol 3-phosphate, ethanolamine, and a proton. The liberated ethanolamine is further catabolized by ethanolamine ammonia-lyase, which converts it into acetaldehyde and ammonia. Acetaldehyde is then oxidized by acetaldehyde dehydrogenase in the presence of NAD⁺ and Coenzyme A to form acetyl-CoA, a core metabolic intermediate that feeds directly into the TCA cycle or glycolysis via the acetyl-CoA.

Pathway: 2-Acyl-sn-glycero-3-phosphoglycerol (N-C18:0) metabolism (SMP0696936)